Pathway: Folate transport and metabolism - Chlamydia pecorum P787
KEGG pathway cpec04981
Organism: Chlamydia pecorum P787 (Prokaryotes > Bacteria > Chlamydiota > Chlamydia)
The steps and any description are KEGG's general ones. This genome's genes are matched to them by orthology.
Class: Organismal Systems > Digestive system

## Genes
  CPE3_0956: 5-formyltetrahydrofolate cyclo-ligase [K01934; EC 6.3.3.2]
  glyA (CPE3_0229): serine hydroxymethyltransferase [K00600; EC 2.1.2.1]
